AGORA2 Staphylococcus aureus subsp aureus CIG2018: Purine catabolism
Organism: Staphylococcus aureus subsp aureus CIG2018
10 reactions and 10 genes.

reaction | equation | compartment | EC | gene rule | PMID
5AIZCDC: 5aizc decarboxylase | 5-amino-1-(5-phospho-D-ribosyl)imidazole-4-carboxylate + H+ → 5-amino-1-(5-phospho-D-ribosyl)imidazole + CO2 | cytosol | 4.1.1.21 | (DH52_RS10665 and DH52_RS10660) or DH52_RS10665 or DH52_RS10660 | -
ADNUC: adenosine hydrolase | Adenosine + H2O → Adenine + D-ribose | cytosol | 3.2.2.8 | DH52_RS07660 | -
PUNP2: Purine-Nucleoside Phosphorylase (Deoxyadenosine) | 2-deoxyadenosine + phosphate ⇌ 2-Deoxy-D-ribose 1-phosphate + Adenine | cytosol | 2.4.2.1 | DH52_RS17585 or DH52_RS07125 | -
PUNP4: Purine-Nucleoside Phosphorylase (Deoxyguanosine) | Deoxyguanosine + phosphate ⇌ 2-Deoxy-D-ribose 1-phosphate + Guanine | cytosol | 2.4.2.1, 2.4.2.4 | DH52_RS17585 or DH52_RS07125 | -
PUNP6: Purine-Nucleoside Phosphorylase (Deoxyinosine) | Deoxyinosine + phosphate ⇌ 2-Deoxy-D-ribose 1-phosphate + Hypoxanthine | cytosol | 2.4.2.1, 2.4.2.4 | DH52_RS17585 or DH52_RS07125 | -
PUNP5: Purine-Nucleoside Phosphorylase (Inosine) | Inosine + phosphate ⇌ Hypoxanthine + alpha-D-Ribose 1-phosphate | cytosol | 2.4.2.1, 2.4.2.15 | DH52_RS07125 or DH52_RS17585 | -
PUNP3: Purine-Nucleoside Phosphorylase (Guanosine) | Guanosine + phosphate ⇌ Guanine + alpha-D-Ribose 1-phosphate | cytosol | 2.4.2.1, 2.4.2.15 | DH52_RS07125 or DH52_RS17585 | -
NTD11: 5-Nucleotidase (IMP) | H2O + IMP → Inosine + phosphate | cytosol | 3.1.3.5, 3.1.3.99 | DH52_RS18835 or DH52_RS06650 | -
XPPT: xanthine phosphoribosyltransferase | 5-Phospho-alpha-D-ribose 1-diphosphate + Xanthine → Diphosphate + Xanthosine 5-phosphate | cytosol | 2.4.2.22, 2.4.2.8 | 931450.3.2270.peg | -
XPPTr: Xanthine phosphoribosyltransferase, reversible | Diphosphate + Xanthosine 5-phosphate ⇌ 5-Phospho-alpha-D-ribose 1-diphosphate + Xanthine | cytosol | 2.4.2.22, 2.4.2.8 | DH52_RS08005 or DH52_RS15570 | -

Genes: DH52_RS10665, DH52_RS10660, DH52_RS07660, DH52_RS18835, DH52_RS06650, DH52_RS17585, DH52_RS07125, 931450.3.2270.peg, DH52_RS08005, DH52_RS15570